Nucleotide interconversion in Salmonella enterica subsp enterica serovar Enteritidis str 53 407
Subsystem of AGORA2 Salmonella enterica subsp enterica serovar Enteritidis str 53 407, a genome-scale metabolic model of Salmonella enterica subsp enterica serovar Enteritidis str 53 407, version 2.01. It holds 85 reactions and 69 genes.

- 2,3-cyclic UMP(1-) + Water => 3-UMP(2-) + proton in the cytosol. 2,3-Cyclic UMP 3-nucleotidohydrolase (EC 3.1.4.16), encoded by SEEE3407_RS29540 or WP_000589389.1.
- 2,3-Cyclic CMP + Water => 3-cmp + proton in the cytosol. 2,3-Cyclic CMP 3-nucleotidohydrolase (EC 3.1.4.16), encoded by WP_000589389.1 or SEEE3407_RS29540.
- 2,3-Cyclic AMP + Water => 3-AMP(2-) + proton in the cytosol. 2,3-Cyclic AMP 3-nucleotidohydrolase (EC 3.1.4.16), encoded by WP_000589389.1 or SEEE3407_RS29540.
- 2,3-Cyclic GMP + Water => 3-GMP + proton in the cytosol. 2,3-Cyclic GMP 3-nucleotidohydrolase (EC 3.1.4.16), encoded by SEEE3407_RS29540 or WP_000589389.1.
- AMP + ATP <=> 2 ADP in the cytosol. Adenylate Kinase (EC 2.7.4.3), encoded by 1116477.3.3649_17.peg.
- AMP + GTP <=> ADP + GDP in the cytosol. Adentylate Kinase (GTP) (EC 2.7.4.10, 2.7.4.4), encoded by 1116477.3.3649_17.peg.
- ATP => 3,5-cyclic AMP(1-) + Diphosphate in the cytosol. Adenylate Cyclase (EC 4.6.1.1), encoded by (SEEE3407_RS24725 or WP_001735510.1 or SEEE3407_RS45520) or (SEEE3407_RS24725 or SEEE3407_RS45520 or WP_001735510.1).
- 3,5-cyclic AMP(1-) + Water => AMP + proton in the cytosol. 3, 5-Cyclic-Nucleotide Phosphodiesterase (EC 3.1.4.17, 3.1.4.53), encoded by SEEE3407_RS45430.
- ADPribose + Water => AMP + 2 proton + alpha-D-Ribose 5-phosphate in the cytosol. ADPribose Diphosphatase (EC 3.6.1.13), encoded by SEEE3407_RS45440.
- AMP + Water => Adenine + alpha-D-Ribose 5-phosphate in the cytosol. AMP nucleosidase (EC 3.2.2.4), encoded by SEEE3407_RS26225 or WP_000428191.1.
- Adenosine + hydrogenphosphate <=> Adenine + alpha-D-Ribose 1-phosphate in the cytosol. Purine-Nucleoside Phosphorylase (Adenosine) (EC 2.4.2.1), encoded by SEEE3407_RS37720 or SEEE3407_RS33635 or (WP_001119748.1 or WP_000224865.1).
- hydrogenphosphate + xanthosine <=> alpha-D-Ribose 1-phosphate + Xanthine in the cytosol. Purine-Nucleoside Phosphorylase (Xanthosine) (EC 2.4.2.-, 2.4.2.1), encoded by SEEE3407_RS37720 or SEEE3407_RS33635 or (WP_000224865.1 or WP_001119748.1).
- P(1),P(4)-bis(5-adenosyl) tetraphosphate(4-) + Water => 2 ADP + 2 proton in the cytosol. Ap4A hydrolase (EC 3.6.1.41), encoded by SEEE3407_RS25425.
- Water + adenosine 3,5-bismonophosphate(4-) => AMP + hydrogenphosphate in the cytosol. 3, 5-Bisphosphate Nucleotidase (EC 3.1.3.7, 3.1.3.97), encoded by SEEE3407_RS29545 or WP_001241922.1.
- 3,5-Cyclic nucleotide + Water <=> Nucleoside 5-phosphate in the cytosol. 3,5-Cyclic-nucleotide 5-nucleotidohydrolase, encoded by SEEE3407_RS45430.
- ATP + Cytidine => ADP + CMP + proton in the cytosol. ATPcytidine 5-Phosphotransferase (EC 2.7.1.213, 2.7.1.48), encoded by SEEE3407_RS28005 or WP_000132082.1 or (WP_000806786.1 or SEEE3407_RS44395).
- Cytidine + GTP => CMP + GDP + proton in the cytosol. cytidine kinase (GTP) (EC 2.7.1.213, 2.7.1.48), encoded by SEEE3407_RS28005 or WP_000132082.1 or (SEEE3407_RS44395 or WP_000806786.1).
- ATP + CMP <=> ADP + CDP in the cytosol. Cytidylate Kinase (CMP) (EC 2.7.4.14, 2.7.4.25), encoded by SEEE3407_RS37145 or WP_000125007.1.
- AMP + CTP <=> ADP + CDP in the cytosol. adenylate kinase (CTP), encoded by 1116477.3.3649_17.peg.
- ATP + CDP <=> ADP + CTP in the cytosol. Nucleoside-Diphosphate Kinase (ATP:CDP) (EC 2.7.4.6), encoded by SEEE3407_RS27165 or WP_000963846.1.
- CTP + Water + proton => Ammonium + UTP in the cytosol. dCTP deaminase (EC 3.5.4.13), encoded by WP_001234783.1 or SEEE3407_RS28000.
- ATP + Ammonium + UTP => ADP + CTP + 2 proton + hydrogenphosphate in the cytosol. CTP Synthase (NH3) (EC 6.3.4.2), encoded by SEEE3407_RS44255 or (SEEE3407_RS42290 or WP_000207646.1).
- CTP + Reduced thioredoxin => dCTP + Water + Oxidized thioredoxin in the cytosol. ribonucleoside-triphosphate reductase (CTP) (EC 1.17.4.2), encoded by SEEE3407_RS29685.
- AMP + dCTP <=> ADP + dCDP in the cytosol. adenylate kinase (dCTP), encoded by 1116477.3.3649_17.peg.
- ATP + dCMP <=> ADP + dCDP in the cytosol. Cytidylate Kinase (dCMP) (EC 2.7.4.13, 2.7.4.14, 2.7.4.25), encoded by SEEE3407_RS37145 or WP_000125007.1.
- ATP + dCDP <=> ADP + dCTP in the cytosol. Nucleoside-Diphosphate Kinase (ATP:dCDP) (EC 2.7.4.6), encoded by SEEE3407_RS27165 or WP_000963846.1.
- dCTP + Water + proton => dUTP + Ammonium in the cytosol. dCTP deaminase (EC 3.5.4.13), encoded by SEEE3407_RS28000 or WP_001234783.1.
- AMP + dUTP <=> ADP + dUDP in the cytosol. adenylate kinase (dUTP), encoded by 1116477.3.3649_17.peg.
- ATP + dUDP <=> ADP + dUTP in the cytosol. Nucleoside-Diphosphate Kinase (ATP:dUDP) (EC 2.7.4.6), encoded by SEEE3407_RS27165 or WP_000963846.1.
- ATP + dUMP <=> ADP + dUDP in the cytosol. ATP:dUMP Phosphotransferase (EC 3.2.1.18), encoded by SEEE3407_RS43150 or WP_000046966.1.
- Cytidine + UTP => CMP + proton + UDP in the cytosol. UTPcytidine 5-phosphotransferase (EC 2.7.1.48), encoded by SEEE3407_RS28005 or WP_000132082.1 or (SEEE3407_RS44395 or WP_000806786.1).
- ATP + UDP <=> ADP + UTP in the cytosol. Nucleoside-Diphosphate Kinase (ATP:UDP) (EC 2.7.4.6), encoded by 1116477.3.671_16.peg.
- Reduced thioredoxin + UTP => dUTP + Water + Oxidized thioredoxin in the cytosol. ribonucleoside-triphosphate reductase (UTP) (EC 1.17.4.2), encoded by SEEE3407_RS29685.
- AMP + UTP <=> ADP + UDP in the cytosol. Uridine triphosphate:AMP phosphotransferase (EC 2.7.4.10), encoded by 1116477.3.3649_17.peg.
- CDP + Reduced thioredoxin => dCDP + Water + Oxidized thioredoxin in the cytosol. Ribonucleoside-Diphosphate Reductase (CDP) (EC 1.17.4.1), encoded by SEEE3407_RS32890 or (SEEE3407_RS31790 and SEEE3407_RS31780 and SEEE3407_RS31785) or SEEE3407_RS32885.
- ATP + dGMP <=> ADP + dGDP in the cytosol. Deoxyguanylate Kinase (dGMP:ATP) (EC 2.7.4.12, 2.7.4.13, 2.7.4.8), encoded by (SEEE3407_RS43150 or WP_000046966.1) or (WP_000046966.1 or SEEE3407_RS43150).
- AMP + dGTP <=> ADP + dGDP in the cytosol. adenylate kinase (dGTP), encoded by 1116477.3.3649_17.peg.
- ATP + dGDP <=> ADP + dGTP in the cytosol. Nucleoside-Diphosphate Kinase (ATP:dGDP) (EC 2.7.4.6), encoded by SEEE3407_RS27165 or WP_000963846.1.
- dGTP + Water => Deoxyguanosine + triphosphate(5-) in the cytosol. Nucleoside triphosphate tripolyhydrolase (EC 3.1.5.1), encoded by WP_000146451.1.
- AMP + triphosphate(5-) <=> ADP + Diphosphate in the cytosol. adenylate kinase (Inorganic triphosphate) (EC 2.7.4.3), encoded by SEEE3407_RS40915 or WP_001220237.1.
- ATP + Deoxyuridine => ADP + dUMP + proton in the cytosol. Deoxyuridine Kinase (ATP:Deoxyuridine) (EC 2.7.1.145, 2.7.1.21), encoded by (SEEE3407_RS35215 or WP_000068095.1) or WP_001173663.1.
- dUMP + 5,10-Methylenetetrahydrofolate => 7,8-Dihydrofolate + dTMP in the cytosol. Thymidylate Synthase (EC 2.1.1.45), encoded by 1116477.3.4416_20.peg.
- ATP + dTMP => ADP + dTDP in the cytosol. DTMP Kinase (EC 2.7.4.12, 2.7.4.13, 2.7.4.9), encoded by WP_000535396.1 or SEEE3407_RS31375.
- AMP + dTTP <=> ADP + dTDP in the cytosol. adenylate kinase (dTTP), encoded by 1116477.3.3649_17.peg.
- ATP + dTDP <=> ADP + dTTP in the cytosol. Nucleoside-Diphosphate Kinase (ATP:dTDP) (EC 2.7.4.6), encoded by SEEE3407_RS27165 or WP_000963846.1.
- Deoxyuridine + hydrogenphosphate <=> 2-Deoxy-D-ribose 1-phosphate + uracil in the cytosol. Deoxyuridine Phosphorylase (EC 2.4.2.1, 2.4.2.2, 2.4.2.3, 2.4.2.4), encoded by SEEE3407_RS37720 or (WP_000224865.1 or WP_001119748.1).
- Guanosine 3-diphosphate 5-triphosphate + Water => proton + hydrogenphosphate + Guanosine 3,5-bis(diphosphate) in the cytosol. guanosine-5-triphosphate,3-diphosphate diphosphatase (EC 3.6.1.40), encoded by SEEE3407_RS24850 or WP_001089447.1.
- Water + Guanosine 3,5-bis(diphosphate) => GDP + Diphosphate in the cytosol. guanosine-3,5-bis(diphosphate) 3-diphosphatase (EC 3.1.7.2), encoded by SEEE3407_RS44300 or SEEE3407_RS43160.
- Water + Inosine => Hypoxanthine + D-ribose in the cytosol. Inosine hydrolase (EC 3.2.2.8), encoded by SEEE3407_RS38105.
- ATP + GDP <=> ADP + GTP in the cytosol. Nucleoside-Diphosphate Kinase (ATP:GDP) (EC 2.7.4.6), encoded by SEEE3407_RS27165 or WP_000963846.1.
- ATP + dIDP <=> ADP + dITP(4-) in the cytosol. Nucleoside-Diphosphate Kinase (ATP:DIDP) (EC 2.7.4.6), encoded by WP_000963846.1.
- ATP + Nucleoside phosphate <=> ADP + Nucleoside diphosphate in the cytosol. ATP:nucleoside-phosphate phosphotransferase, encoded by SEEE3407_RS43150 or WP_000046966.1.
- dAMP(2-) + Water => 2-deoxyadenosine + hydrogenphosphate in the cytosol. 5-Nucleotidase (dAMP) (EC 3.1.3.5, 3.1.3.89), encoded by SEEE3407_RS38010 or SEEE3407_RS26500 or SEEE3407_RS40885.
- 2-deoxyadenosine + Water + proton => Deoxyinosine + Ammonium in the cytosol. Deoxyadenosine Deaminase (EC 3.5.4.4), encoded by WP_000565571.1 or SEEE3407_RS30070.
- AMP + Water => Adenosine + hydrogenphosphate in the cytosol. 5-Nucleotidase (AMP) (EC 3.1.3.5), encoded by SEEE3407_RS40885 or SEEE3407_RS26500 or SEEE3407_RS38010.
- Adenosine + ATP => ADP + AMP + proton in the cytosol. Adenosine Kinase (EC 2.7.1.20, 2.7.1.74), encoded by SEEE3407_RS25700 or WP_001270913.1.
- dGMP + Water => Deoxyguanosine + hydrogenphosphate in the cytosol. 5-Nucleotidase (dGMP) (EC 3.1.3.5, 3.1.3.89), encoded by SEEE3407_RS38010 or SEEE3407_RS40885 or SEEE3407_RS26500.
- 3,5-cyclic GMP(1-) + Water => GMP + proton in the cytosol. 3, 5-Cyclic-Nucleotide Phosphodiesterase (EC 3.1.4.17, 3.1.4.35), encoded by SEEE3407_RS45430.
- ATP + GMP <=> ADP + GDP in the cytosol. Guanylate Kinase (GMP:ATP) (EC 2.7.4.8), encoded by (WP_000046966.1 or SEEE3407_RS43150) or (WP_000046966.1 or SEEE3407_RS43150).
- dATP + GMP <=> dADP + GDP in the cytosol. guanylate kinase (GMPdATP) (EC 2.7.4.8), encoded by SEEE3407_RS43150 or WP_000046966.1.
- AMP + dATP <=> ADP + dADP in the cytosol. adenylate kinase (dATP), encoded by 1116477.3.3649_17.peg.
- ATP + dADP <=> ADP + dATP in the cytosol. Nucleoside-Diphosphate Kinase (ATP:dADP) (EC 2.7.4.6), encoded by SEEE3407_RS27165 or WP_000963846.1.
- ATP + dAMP(2-) <=> ADP + dADP in the cytosol. ATP:AMP Phosphotransferase Ec:2.7.4.11, encoded by SEEE3407_RS40915 or WP_001220237.1.
- GMP + 2 proton + Nicotinamide adenine dinucleotide phosphate - reduced => IMP + Nicotinamide adenine dinucleotide phosphate + Ammonium in the cytosol. GMP Reductase (EC 1.7.1.7), encoded by 1116477.3.357.peg.
- L-aspartate + GTP + IMP => N6-(1,2-Dicarboxyethyl)-AMP + GDP + 2 proton + hydrogenphosphate in the cytosol. Adenylosuccinate Synthase (EC 6.3.4.4), encoded by 1116477.3.1151.peg.
- Water + IMP + Nicotinamide adenine dinucleotide => proton + Nicotinamide adenine dinucleotide - reduced + Xanthosine 5-phosphate in the cytosol. IMP Dehydrogenase (EC 1.1.1.205), encoded by 1116477.3.4069_19.peg.
- ATP + L-glutamine + Water + Xanthosine 5-phosphate => AMP + L-glutamate + GMP + 2 proton + Diphosphate in the cytosol. GMP Synthase (EC 6.3.5.2), encoded by 1116477.3.4070_17.peg.
- GMP + Water => Guanosine + hydrogenphosphate in the cytosol. 5-Nucleotidase (GMP) (EC 3.1.3.5), encoded by SEEE3407_RS38010 or SEEE3407_RS26500 or SEEE3407_RS40885.
- Guanosine + Water => Guanine + D-ribose in the cytosol. Guanosine ribohydrolase (EC 3.2.2.1), encoded by SEEE3407_RS38105.
- ATP + Guanosine => ADP + GMP + proton in the cytosol. guanosine kinase (EC 2.7.1.73), encoded by SEEE3407_RS40900.
- Guanosine + Water + proton <=> Ammonium + xanthosine in the cytosol. Guanosine Aminohydrolase (EC 3.5.4.15), encoded by SEEE3407_RS27780.
- Water + xanthosine => D-ribose + Xanthine in the cytosol. Xanthosine hydrolase (EC 3.2.2.8), encoded by SEEE3407_RS38105.
- Water + Xanthosine 5-phosphate => hydrogenphosphate + xanthosine in the cytosol. 5-Nucleotidase (XMP) (EC 3.1.3.5), encoded by SEEE3407_RS40885 or SEEE3407_RS26500 or SEEE3407_RS38010.
- ADP + Reduced thioredoxin => dADP + Water + Oxidized thioredoxin in the cytosol. Ribonucleoside-Diphosphate Reductase (ADP) (EC 1.17.4.1), encoded by SEEE3407_RS32890 or (SEEE3407_RS31780 and SEEE3407_RS31790 and SEEE3407_RS31785) or SEEE3407_RS32885.
- GDP + Reduced thioredoxin => dGDP + Water + Oxidized thioredoxin in the cytosol. Ribonucleoside-Diphosphate Reductase (GDP) (EC 1.17.4.1), encoded by SEEE3407_RS32890 or (SEEE3407_RS31780 and SEEE3407_RS31790 and SEEE3407_RS31785) or SEEE3407_RS32885.
- Reduced thioredoxin + UDP => dUDP + Water + Oxidized thioredoxin in the cytosol. Ribonucleoside-Diphosphate Reductase (UDP) (EC 1.17.4.1), encoded by SEEE3407_RS32890 or (SEEE3407_RS31785 and SEEE3407_RS31780 and SEEE3407_RS31790) or SEEE3407_RS32885.
- ATP + Reduced thioredoxin => dATP + Water + Oxidized thioredoxin in the cytosol. ribonucleoside-triphosphate reductase (ATP) (EC 1.17.4.2), encoded by SEEE3407_RS29685.
- GTP + Reduced thioredoxin => dGTP + Water + Oxidized thioredoxin in the cytosol. ribonucleoside-triphosphate reductase (GTP) (EC 1.17.4.2), encoded by SEEE3407_RS29685.
- ATP + proton + sulfate => 5-adenylyl sulfate(2-) + Diphosphate in the cytosol. Sulfate Adenylyltransferase (EC 2.7.7.4), encoded by 1116477.3.4335_9.peg or 1116477.3.4336_10.peg.
- 5-adenylyl sulfate(2-) + ATP => ADP + proton + Phosphoadenosine phosphosulfate in the cytosol. Adenylyl-Sulfate Kinase (EC 2.7.1.25), encoded by 1116477.3.4334.peg.
- Water + Phosphoadenosine phosphosulfate => 5-adenylyl sulfate(2-) + hydrogenphosphate in the cytosol. 3, 5-Bisphosphate Nucleotidase (Paps) (EC 3.1.3.7), encoded by WP_001241922.1.
- ATP + Thymidine => ADP + dTMP + proton in the cytosol. Thymidine Kinase (ATP:Thymidine) (EC 2.7.1.145, 2.7.1.21), encoded by (SEEE3407_RS35215 or WP_000068095.1) or WP_001173663.1.
- ATP + UMP <=> ADP + UDP in the cytosol. UMP Kinase (EC 2.7.4.14, 2.7.4.22, 2.7.4.4), encoded by (SEEE3407_RS40915 or WP_001220237.1) or (SEEE3407_RS43150 or WP_000046966.1).
- Cytidine + ITP(3-) => CMP + proton + IDP(3-) in the cytosol. ITPcytidine 5-phosphotransferase (EC 2.7.4.14), encoded by (WP_000125007.1 or SEEE3407_RS37145) or (WP_000806786.1 or SEEE3407_RS44395).
- ATP + IDP(3-) <=> ADP + ITP(3-) in the cytosol. Nucleoside-Diphosphate Kinase (ATP:IDP) (EC 2.7.4.6), encoded by SEEE3407_RS27165 or WP_000963846.1.